860.19 (emmamglass/PATHGENN): Exchange and demand reactions
Organism: Fusobacterium periodonticum
50 reactions.

Boundary reactions, extracellular, both ways: L-Isoleucine; L-Leucine; Mn2+; Ca2+; Folate; L-Histidine; L-Lysine; L-Proline; L-Glutamate; Nicotinamide; L-Methionine; L-Valine; Na+; methanophenazine (reduced); L-Threonine; Pyridoxol; L-Tryptophan; K+; L-Arginine; Co2+; PAN; Fe2+; Phosphate; heterodisulfide; L-Tyrosine; H2O; Mg; BIOT; Riboflavin; Cl-; L-Alanine; L-Asparagine; L-Aspartate; L-Cysteine; L-Glutamine; Glycine; L-Phenylalanine; L-Serine; D-Glucose; HYXN.

Boundary reactions, cytosol, both ways: Sulfate; Oxaloacetate; CoM-S-S-CoB; N2; Nitrate; Tetrathionate; methanophenazine (oxidized); 1,2-Diacyl-sn-glycerol dihexadecanoyl; Hydroxymethylbilane.

Boundary reactions, cytosol, leaves the system: Biomass.